One subsystem of output_pathwaytools_HS (PaulineGHG/aucomana), a genome-scale metabolic model of an organism or community that the file does not name: 5 reactions and 10 genes.

1. ribonucleoside-diphosphate reductase
   CDP + a reduced thioredoxin → dCDP + an oxidized thioredoxin + H2O  (cytosol)
   Genes: (EcHS_A2811) or (EcHS_A2374) or (EcHS_A2812) or (EcHS_A2375) or (EcHS_A2929)

2. nucleoside diphosphate kinase
   dCDP + ATP → dCTP + ADP  (cytosol)
   Genes: EcHS_A2669

3. thymidylate synthase
   a 5,10-methylenetetrahydrofolate + dUMP → dTMP + a 7,8-dihydrofolate  (cytosol)
   Genes: EcHS_A2973

4. appr-1-p processing enzyme domain protein
   ATP + dTMP → ADP + dTDP  (cytosol)
   Genes: (EcHS_A1220) or (EcHS_A1166) or (EcHS_A1202)

5. nucleoside diphosphate kinase
   dTDP + ATP → dTTP + ADP  (cytosol)
   Genes: EcHS_A2669

Subsystem: pyrimidine deoxyribonucleotides biosynthesis from CTP